myb71 (jotech/gapseq): 3,5-dichlorocatechol degradation
Organism: an organism or community that the file does not name
3 reactions and 18 genes.

- H+ + NADH + Maleylacetate => NAD + 3-Oxoadipate in the cytosol. 3-oxoadipate:NAD+ oxidoreductase (EC 1.3.1.32), encoded by MYb71_1_209 or MYb71_1_2136 or MYb71_1_215 or MYb71_1_2166 or MYb71_1_2357 or MYb71_1_2579 or MYb71_1_410 or MYb71_1_601 or MYb71_1_948 or MYb71_2_1016 or MYb71_2_1409 or MYb71_2_1903 or MYb71_2_2012 or MYb71_2_2113 or MYb71_2_260 or MYb71_2_451 or MYb71_2_757 or MYb71_2_917.
- H+ + NADPH + Maleylacetate => NADP + 3-Oxoadipate in the cytosol. 3-oxoadipate:NADP+ oxidoreductase (EC 1.3.1.32), encoded by MYb71_1_209 or MYb71_1_2136 or MYb71_1_215 or MYb71_1_2166 or MYb71_1_2357 or MYb71_1_2579 or MYb71_1_410 or MYb71_1_601 or MYb71_1_948 or MYb71_2_1016 or MYb71_2_1409 or MYb71_2_1903 or MYb71_2_2012 or MYb71_2_2113 or MYb71_2_260 or MYb71_2_451 or MYb71_2_757 or MYb71_2_917.
- H+ + NADH + 5-Methylmaleylacetate => NAD + 2-Methyl-3-oxoadipate in the cytosol. maleylacetate reductase (EC 1.3.1.32), encoded by MYb71_1_209 or MYb71_1_2136 or MYb71_1_215 or MYb71_1_2166 or MYb71_1_2357 or MYb71_1_2579 or MYb71_1_410 or MYb71_1_601 or MYb71_1_948 or MYb71_2_1016 or MYb71_2_1409 or MYb71_2_1903 or MYb71_2_2012 or MYb71_2_2113 or MYb71_2_260 or MYb71_2_451 or MYb71_2_757 or MYb71_2_917.